Carbon fixation in photosynthetic organisms in Cystobacter fuscus
Subsystem of Cystobacter fuscus strain DSM 52655 (danielriosgarza/state_of_the_art_gapfilling), a genome-scale metabolic model of Cystobacter fuscus. It holds 3 reactions and 3 genes.
The model file names no subsystems; reactions are grouped by the subsystem or pathway that their identifiers have in BiGG, VMH, KEGG or MetaCyc, so a group may be only a fragment of its pathway.

reaction | equation | compartment | EC | gene rule | PMID
rxn01334_c: Sedoheptulose 1,7-bisphosphate D-glyceraldehyde-3-phosphate-lyase | Sedoheptulose 1,7-bisphosphate ⇌ Glycerone-phosphate + D-Erythrose4-phosphate | cytosol | 4.1.2.-, 4.1.2.13 | 43_._3_._peg_._5465 | -
rxn00785_c: D-Fructose 6-phosphate:D-glyceraldehyde-3-phosphate glycolaldehyde transferase | D-fructose-6-phosphate + Glyceraldehyde3-phosphate ⇌ D-Xylulose5-phosphate + D-Erythrose4-phosphate | cytosol | 2.2.1.1 | 43_._3_._peg_._10304 | -
rxn00548_c: D-fructose-6-phosphate D-erythrose-4-phosphate-lyase (adding phosphate; acetyl-phosphate-forming) | Phosphate + D-fructose-6-phosphate → H2O + Acetylphosphate + D-Erythrose4-phosphate | cytosol | 4.1.2.22 | 43_._3_._peg_._6487 | -